Phosphatidylethanolamine Biosynthesis PE(22:1(13Z)/22:6(4Z,7Z,10Z,13Z,16Z,19Z)) (SMP0087884, PW088903)

Organism: Rattus norvegicus
Category: Metabolite Pathway / Metabolic
Propagated by homology from PW016562

Description:
Phosphatidylethanolamines (PE) are a class of phospholipids that incorporate a phosphoric acid headgroup into a diacylglycerol backbone. They are the second most abundant phospholipid in eukaryotic cell membranes, and contrary to phosphatidylcholine, it is concentrated with phosphatidylserine in the cell membrane's inner leaflet. In the visualization, all enzymes that are dark green in colour are membrane-localized. The first pathway synthesizes phosphatidylethanolamine from ethanolamine via the Kennedy pathway. First, the cytosol-localized enzyme choline/ethanolamine kinase catalyzes the conversion of choline into phosphocholine. Second, choline-phosphate cytidylyltransferase, localized to the endoplasmic reticulum membrane, catalyzes the conversion of phosphocholine to CDP-choline. Last, choline/ethanolaminephosphotransferase catalyzes phosphatidylcholine biosynthesis from CDP-choline. It requires either magnesium or manganese ions as cofactors. Phosphatidylethanolamine is also synthesized from phosphatidylserine at the mitochondrial inner membrane by phosphatidylserine decarboxylase. Phosphatidylserine, itself, is synthesized using a base-exchange reaction with phosphatidylcholine. This reaction is catalyzed by phosphatidylserine synthase which is located in the endoplasmic reticulum membrane.

Reactions:
1. PC(22:1(13Z)/22:6(4Z,7Z,10Z,13Z,16Z,19Z)) + L-Serine => PS(22:1(13Z)/22:6(4Z,7Z,10Z,13Z,16Z,19Z)) + Choline; catalyst: Phosphatidylserine synthase 1 (Ptdss1); EC 2.7.8.-
2. Transport: PS(22:1(13Z)/22:6(4Z,7Z,10Z,13Z,16Z,19Z)) [Endoplasmic Reticulum Membrane] => PS(22:1(13Z)/22:6(4Z,7Z,10Z,13Z,16Z,19Z)) [Mitochondrial Inner Membrane]
3. PS(22:1(13Z)/22:6(4Z,7Z,10Z,13Z,16Z,19Z)) => PE(22:1(13Z)/22:6(4Z,7Z,10Z,13Z,16Z,19Z)) + Carbon dioxide; catalyst: Phosphatidylserine decarboxylase proenzyme, mitochondrial (Pisd)
4. Transport: PE(22:1(13Z)/22:6(4Z,7Z,10Z,13Z,16Z,19Z)) [Endoplasmic Reticulum Membrane] => PE(22:1(13Z)/22:6(4Z,7Z,10Z,13Z,16Z,19Z)) [Mitochondrial Inner Membrane]
5. Ethanolamine + Adenosine triphosphate => Adenosine diphosphate + Hydrogen Ion + O-Phosphoethanolamine; catalyst: Choline/ethanolamine kinase (Chka); EC 2.7.1.82
6. Cytidine triphosphate + O-Phosphoethanolamine => CDP-Ethanolamine + Pyrophosphate; catalyst: Ethanolamine-phosphate cytidylyltransferase (Pcyt2); EC 2.7.7.14
7. CDP-Ethanolamine + DG(22:1(13Z)/22:6(4Z,7Z,10Z,13Z,16Z,19Z)/0:0) => Cytidine monophosphate + PE(22:1(13Z)/22:6(4Z,7Z,10Z,13Z,16Z,19Z)); catalyst: Cholinephosphotransferase 1 (Chpt1)

Linked pathways:
Phosphatidylcholine Biosynthesis via PC(22:1(13Z)/22:6(4Z,7Z,10Z,13Z,16Z,19Z))

Proteins:
Phosphatidylserine decarboxylase proenzyme, mitochondrial (Pisd, D3ZAW2); Phosphatidylserine synthase 1 (Ptdss1, Q5PQL5); Ethanolamine-phosphate cytidylyltransferase (Pcyt2, O88637); Choline kinase alpha (Chka, Q01134); Cholinephosphotransferase 1 (Chpt1, Q66H21)

Metabolites:
Adenosine diphosphate; Adenosine triphosphate; CDP-Ethanolamine; Carbon dioxide; Choline; Cytidine monophosphate; Cytidine triphosphate; DG(22:1(13Z)/22:6(4Z,7Z,10Z,13Z,16Z,19Z)/0:0); Ethanolamine; Hydrogen Ion; L-Serine; O-Phosphoethanolamine; PC(22:1(13Z)/22:6(4Z,7Z,10Z,13Z,16Z,19Z)); PE(22:1(13Z)/22:6(4Z,7Z,10Z,13Z,16Z,19Z)); PS(22:1(13Z)/22:6(4Z,7Z,10Z,13Z,16Z,19Z)); Pyrophosphate

References:
PMID 15057822, PMID 15632090, PMID 22673903, PMID 15489334, PMID 6862014, PMID 2618245